Model Exported from COBRA Toolbox (arendma/COMMIT): Polyamine metabolism
Organism: Chlamydomonas reinhardtii
8 reactions and 15 genes.

reaction | equation | compartment | EC | gene rule | PMID
AGDIn: agmatine deiminase, nucleus | Agmatine + H+ + H2O => N-carbamoylputrescine + Ammonium | nucleus | 3.5.3.12 | Cre01.g009350.t1.2 or Cre01.g053300.t1.1 | -
ARDC: arginine decarboxylase, mitochondrial | L-Arginine + H+ => Agmatine + CO2 | mitochondria | - | Cre02.g105150.t1.1 | -
AGDI: agmatine deiminase, mitochondria | Agmatine + H+ + H2O => N-carbamoylputrescine + Ammonium | mitochondria | 3.5.3.12 | Cre01.g009350.t1.2 or Cre01.g053300.t1.1 | -
CMPA: N-carbamoylputrescine amidase | N-carbamoylputrescine + H+ + H2O => CO2 + Ammonium + Putrescine | mitochondria | 3.5.1.53 | Cre12.g535750.t1.1 or Cre01.g035300.t1.2 | -
PTOR: putrescine:oxygen oxidoreductase | H2O + O2 + Putrescine <=> 4-Aminobutanal + Hydrogen peroxide + Ammonium | mitochondria | 1.4.3.10, 1.4.3.22, 1.4.3.6 | Cre13.g572750.t1.1 or Cre13.g572750.t2.1 or Cre13.g572750.t3.1 | -
ABOR: 4-Aminobutyraldehyde:NAD+ oxidoreductase | 4-Aminobutanal + H2O + NADP+ => 4-Aminobutanoate + 2 H+ + NADPH | mitochondria | 1.2.1, 1.2.1.3 | Cre12.g500150.t1.1 | -
ORDC: ornithine decarboxylase | H+ + L-Ornithine => CO2 + Putrescine | cytosol | - | Cre16.g683371.t1.1 or Cre03.g159500.t1.2 or Cre03.g159500.t2.1 or Cre03.g159500.t3.1 or Cre03.g159500.t4.1 or Cre03.g159500.t5.1 | -
ORDCh: ornithine decarboxylase, chloroplast | H+ + L-Ornithine => CO2 + Putrescine | chloroplast | 4.1.1.17 | Cre16.g683371.t1.1 or Cre03.g159500.t1.2 or Cre03.g159500.t2.1 or Cre03.g159500.t3.1 or Cre03.g159500.t4.1 or Cre03.g159500.t5.1 | -

Genes: Cre13.g572750.t1.1, Cre13.g572750.t2.1, Cre13.g572750.t3.1, Cre12.g500150.t1.1, Cre01.g009350.t1.2, Cre01.g053300.t1.1, Cre02.g105150.t1.1, Cre12.g535750.t1.1, Cre01.g035300.t1.2, Cre16.g683371.t1.1, Cre03.g159500.t1.2, Cre03.g159500.t2.1, Cre03.g159500.t3.1, Cre03.g159500.t4.1, Cre03.g159500.t5.1